One subsystem of Mergem of iABA974 (mergem v1.1.0) (AzizBenA/iABA974_SoF1_GEM), a genome-scale metabolic model of an organism or community that the file does not name: 4 reactions and 3 genes.
The model file names no subsystems; reactions are grouped by the subsystem or pathway that their identifiers have in BiGG, VMH, KEGG or MetaCyc, so a group may be only a fragment of its pathway.

reaction | equation | compartment | EC | gene rule | PMID
Anthranilate synthase 2 | Chorismate + Ammonium => Anthranilate + H2O + H+ + Pyruvate | cytosol | 4.1.3.27 | AAFOLC_14980 or (AAFOLC_14975 and AAFOLC_14980) | -
Anthranilate synthase (NH3) | Chorismate + Ammonia => Anthranilate + H2O + Pyruvate | cytosol | 4.1.3.27 | AAFOLC_14980 | -
L-Arogenate hydro-lyase | L-Arogenate => CO2 + H2O + L-Phenylalanine | cytosol | 4.2.1.51, 4.2.1.91 | AAFOLC_03595 | -
Phenylalanine racemase | L-Phenylalanine <=> D-phenylalanine | cytosol | - | - | -

Genes: AAFOLC_14980, AAFOLC_14975, AAFOLC_03595

Subsystem: Phenylalanine, tyrosine and tryptophan biosynthesis